One subsystem of 2702.173 (emmamglass/Gardnerella_Pangenome), a genome-scale metabolic model of Gardnerella vaginalis: 3 reactions and 3 genes.
The model file names no subsystems; reactions are grouped by the subsystem or pathway that their identifiers have in BiGG, VMH, KEGG or MetaCyc, so a group may be only a fragment of its pathway.
Identifiers like gva:HMPREF0424_1276 are KEGG genes, often of other species, which seem to stand in for this genome's matching genes.

1. 1D-myo-inositol-3-phosphate lyase (isomerizing), EC 5.5.1.4
   6-O-phosphonato-alpha-D-glucopyranose → Inositol 3-phosphate  (cytosol)
   Genes: gva:HMPREF0424_1276

2. Myo-Inositol-1(Or 4)-Monophosphatase, EC 3.1.3.25
   H2O + Inositol 3-phosphate → Phosphate + L-Inositol  (cytosol)
   Genes: gva:HMPREF0424_0896

3. Dtdp-Glucose 4,6-Dehydratase, EC 4.2.1.46
   dTDPglucose → dTDP-4-oxo-6-deoxy-D-glucose + H2O  (cytosol)
   Genes: gva:HMPREF0424_1177

Subsystem: Streptomycin biosynthesis